Carbapenem biosynthesis - Rhodococcus sp. DK176
KEGG pathway rhde00332
Organism: Rhodococcus sp. DK176
Derived from the reference map by orthology, which does not show that the pathway is active here.
Only part of this genome's gene assignments is listed here.
Class: Metabolism > Biosynthesis of other secondary metabolites

Reactions:
* L-Glutamate => L-Glutamyl 5-phosphate. ATP + L-Glutamate <=> ADP + L-Glutamyl 5-phosphate (R00239, EC 2.7.2.11). Catalysed by glutamate 5-kinase: proB (PSR88_06635).
